akk_GCF_018847155.1 (Zhangjyfree/fast-mic-manuscript): streptomycin biosynthesis
Organism: an organism or community that the file does not name
5 reactions and 1 gene.

- Glucose-1-phosphate <-> D-glucose-6-phosphate in the cytosol. alpha-D-Glucose 1-phosphate 1,6-phosphomutase (EC 5.4.2.2), encoded by NZ_CP072024_1_209.
- Ribose 1-phosphate <-> ribose-5-phosphate in the cytosol. D-Ribose 1,5-phosphomutase (EC 5.4.2.2), encoded by NZ_CP072024_1_209.
- alpha-D-Hexose 1-phosphate <-> alpha-D-Hexose 6-phosphate in the cytosol. alpha-D-Hexose 1-phosphate 1,6-phosphomutase (EC 5.4.2.2), encoded by NZ_CP072024_1_209.
- Glucose-1-phosphate <-> beta-D-Glucose 6-phosphate in the cytosol. alpha-D-glucose 1,6-phosphomutase (EC 5.4.2.2), encoded by NZ_CP072024_1_209.
- Ribose 1-phosphate <-> alpha-D-Ribose 5-phosphate in the cytosol. D-Ribose 1,5-phosphomutase (EC 5.4.2.2), encoded by NZ_CP072024_1_209.